Model Exported from COBRA Toolbox (emilpaulitz/PCM): MetaCyc:malate-oxaloacetate shuttle II
Organism: an organism or community that the file does not name
4 reactions and 2 genes.

reaction | equation | compartment | EC | gene rule | PMID
R00342: (S)-malate:NAD+ oxidoreductase | Malate + NAD+ => NADH + Oxaloacetate + H+, proton | chloroplast | 1.1.1.37 | ATKyr_1_3G42910 | -
R00342_REV: (S)-malate:NAD+ oxidoreductase (reversible) | NADH + Oxaloacetate + H+, proton => Malate + NAD+ | chloroplast | 1.1.1.37 | ATKyr_1_3G42910 | -
R00343: (S)-malate:NADP+ oxidoreductase | NADP+ + Malate => NADPH + Oxaloacetate + H+, proton | chloroplast | 1.1.1.82 | ATKyr_1_5G57140 | -
R00343_REV: (S)-malate:NADP+ oxidoreductase (reversible) | NADPH + Oxaloacetate + H+, proton => NADP+ + Malate | chloroplast | 1.1.1.82 | ATKyr_1_5G57140 | -

Genes: ATKyr_1_3G42910, ATKyr_1_5G57140